# Cardiolipin Biosynthesis CL(15:0/a-15:0/i-19:0/25:0) (SMP0222584)

Organism: Homo sapiens
Category: Metabolite Pathway / Metabolic

## Reactions among these elements
1. Dihydroxyacetone phosphate + NADH => Glycerol 3-phosphate + NAD; enzyme: Glycerol-3-phosphate dehydrogenase [NAD(+)], cytoplasmic (GPD1)
2. CDP-DG(15:0/15:0) + Glycerol 3-phosphate => PGP(15:0/15:0) + Cytidine monophosphate; enzyme: CDP-diacylglycerol--glycerol-3-phosphate 3-phosphatidyltransferase, mitochondrial

## Proteins
Glycerol-3-phosphate dehydrogenase [NAD(+)], cytoplasmic (GPD1, P21695); 1-Acyl-sn-glycerol-3-phosphate acyltransferase epsilon (AGPAT5, Q9NUQ2); Phosphatidate cytidylyltransferase 2 (CDS2, O95674); CDP-diacylglycerol--glycerol-3-phosphate 3-phosphatidyltransferase, mitochondrial (PGS1, Q32NB8); Phosphatidylglycerophosphatase and protein-tyrosine phosphatase 1 (PTPMT1, Q8WUK0); Cardiolipin synthase (CRLS1, Q9UJA2); Glycerol-3-phosphate acyltransferase

## Genes in the diagram
GPAM

## Metabolites
CDP-DG(15:0/15:0); Coenzyme A; Cytidine monophosphate; Cytidine triphosphate; Dihydroxyacetone phosphate; Glycerol 3-phosphate; Hydrogen Ion; LysoPA(15:0/0:0); NAD; NADH; Oleoyl-CoA; PA(15:0/15:0); PG(16:0/16:0); PGP(15:0/15:0); Phosphate; Pyrophosphate; Tetradecanoyl-CoA ; Water

## Description
Cardiolipin (CL) is an important component of the inner mitochondrial membrane where it constitutes about 20% of the total lipid composition. It is essential for the optimal function of numerous enzymes that are involved in mitochondrial energy metabolism (Wikipedia). Cardiolipin biosynthesis occurs mainly in the mitochondria, but there also exists an alternative synthesis route for CDP-diacylglycerol that takes place in the endoplasmic reticulum. This second route may supplement this pathway. All membrane-localized enzymes are coloured dark green in the image. First, dihydroxyacetone phosphate (or glycerone phosphate) from glycolysis is used by the cytosolic enzyme glycerol-3-phosphate dehydrogenase [NAD(+)] to synthesize sn-glycerol 3-phosphate. Second, the mitochondrial outer membrane enzyme glycerol-3-phosphate acyltransferase esterifies an acyl-group to the sn-1 position of sn-glycerol 3-phosphate to form 1-acyl-sn-glycerol 3-phosphate (lysophosphatidic acid or LPA). Third, the enzyme 1-acyl-sn-glycerol-3-phosphate acyltransferase converts LPA into phosphatidic acid (PA or 1,2-diacyl-sn-glycerol 3-phosphate) by esterifying an acyl-group to the sn-2 position of the glycerol backbone. PA is then transferred to the inner mitochondrial membrane to continue cardiolipin synthesis. Fourth, magnesium-dependent phosphatidate cytidylyltransferase catalyzes the conversion of PA into CDP-diacylglycerol. Fifth, CDP-diacylglycerol--glycerol-3-phosphate 3-phosphatidyltransferase synthesizes phosphatidylglycerophosphate (PGP). Sixth, phosphatidylglycerophosphatase and protein-tyrosine phosphatase dephosphorylates PGP to form phosphatidylglycerol (PG). Last, cardiolipin synthase catalyzes the synthesis of cardiolipin by transferring a phosphatidyl group from a second CDP-diacylglycerol to PG. It requires a divalent metal cation cofactor.

## References
PMID 16678169, PMID 21173190, PMID 22409430, PMID 18238778, PMID 16460752, PMID 24549054, PMID 7772607, PMID 14702039, PMID 17974005